Glycine, serine and threonine metabolism in Chloracidobacterium thermophilum (strain B)
Subsystem of Path2Models BMID000000141845, a genome-scale metabolic model of Chloracidobacterium thermophilum (strain B). It holds 34 reactions and 49 genes.
The model assigns no subsystems; reactions are grouped by the KEGG pathway of their KEGG reaction, so a group may be only a fragment of its pathway. Arrows are two-way because the pipeline did not curate directions.

- ATP + L-aspartate(1-) <-> 4-phosphonato-L-aspartic acid(2-) + ADP in the intracellular. ATP:L-aspartate 4-phosphotransferase (EC 2.7.2.4), encoded by Cabther_A1842 or Cabther_B0067 or MetaCyc_GHDQ_2340_MONOMER or MetaCyc_GHDQ_1842_MONOMER.
- H(+) + 4-phosphonato-L-aspartic acid(2-) + NADPH <-> L-aspartate 4-semialdehyde + NADP(+) + phosphate in the intracellular. L-Aspartate-4-semialdehyde:NADP+ oxidoreductase (phosphorylating) (EC 1.2.1.11), encoded by Cabther_A1663 or MetaCyc_GHDQ_1663_MONOMER.
- H(+) + NADH(2-) + L-aspartate 4-semialdehyde <-> L-homoserine zwitterion + NAD(+) in the intracellular. L-Homoserine:NAD+ oxidoreductase (EC 1.1.1.3), encoded by Cabther_A1945.
- H(+) + O-phosphonato-L-homoserine(2-) + ADP <-> ATP + L-homoserine zwitterion in the intracellular. ATP:L-homoserine O-phosphotransferase (EC 2.7.1.39), encoded by Cabther_A2199 or MetaCyc_GHDQ_2199_MONOMER.
- H(+) + L-aspartate 4-semialdehyde + NADPH <-> L-homoserine zwitterion + NADP(+) in the intracellular. L-homoserine:NADP+ oxidoreductase (EC 1.1.1.3), encoded by Cabther_A1945 or MetaCyc_GHDQ_1945_MONOMER.
- H(+) + 3-hydroxypyruvate + NADPH <-> D-glycerate + NADP(+) in the intracellular. D-Glycerate:NADP+ 2-oxidoreductase (EC 1.1.1.79, 1.1.1.81, 1.1.1.92), encoded by MetaCyc_GHDQ_892_MONOMER.
- H(+) + 3-phospho-D-glycerate + ADP <-> D-glycerate + ATP in the intracellular. ATP:(R)-glycerate 3-phosphotransferase (EC 2.7.1.31), encoded by Cabther_A0246 or MetaCyc_GHDQ_246_MONOMER.
- H(+) + 2-phospho-D-glycerate + ADP <-> D-glycerate + ATP in the intracellular. ATP:(R)-glycerate 2-phosphotransferase (EC 2.7.1.165, 2.7.1.31), encoded by MetaCyc_GHDQ_246_MONOMER.
- H(+) + NADH(2-) + 3-phospho-hydroxypyruvate <-> 3-phospho-D-glycerate + NAD(+) in the intracellular. 3-Phospho-D-glycerate:NAD+ 2-oxidoreductase (EC 1.1.1.95), encoded by Cabther_A0892 or MetaCyc_GHDQ_892_MONOMER.
- 3-phospho-D-glycerate <-> 2-phospho-D-glycerate in the intracellular. 2-Phospho-D-glycerate 2,3-phosphomutase (EC 5.4.2.1, 5.4.2.4), encoded by Cabther_A0769 or Cabther_A0800 or Cabther_A2018 or MetaCyc_GHDQ_2018_MONOMER.
- H(+) + NADH(2-) + lipoylprotein <-> dihydrolipoylprotein + NAD(+) in the intracellular. dihydrolipoylprotein:NAD+ oxidoreductase (EC 1.8.1.4), encoded by Cabther_A2232.
- NH4(+) + dihydrolipoylprotein + (6R)-5,10-methylenetetrahydrofolate <-> (6S)-5,6,7,8-tetrahydrofolate + S(8)-aminomethyldihydrolipoylprotein in the intracellular. S-aminomethyldihydrolipoylprotein:(6S)-tetrahydrofolate aminomethyltransferase (ammonia-forming) (EC 2.1.2.10), encoded by Cabther_A0634 or Cabther_A1192.
- CO(2) + S(8)-aminomethyldihydrolipoylprotein <-> glycine + lipoylprotein in the intracellular. glycine:lipoylprotein oxidoreductase (decarboxylating and acceptor-aminomethylating) (EC 1.4.4.2), encoded by Cabther_A0632 or Cabther_A2106.
- glycine + acetaldehyde <-> L-allothreonine zwitterion in the intracellular. L-Allothreonine acetaldehyde-lyase (EC 4.1.2.48, 4.1.2.49, 4.1.2.5), encoded by Cabther_A1977.
- H2O + sarcosine + dioxygen <-> hydrogen peroxide + glycine + formaldehyde in the intracellular. sarcosine:oxygen oxidoreductase (demethylating) (EC 1.5.3.1), encoded by Cabther_A2211.
- H2O + Electron-transferring flavoprotein + sarcosine <-> a reduced electron-transfer flavoprotein + glycine + formaldehyde in the intracellular. sarcosine:electron-transfer flavoprotein oxidoreductase (demethylating) (EC 1.5.8.3), encoded by Cabther_A2211.
- (6R)-5,10-methylenetetrahydrofolate + H2O + glycine <-> L-serine + (6S)-5,6,7,8-tetrahydrofolate in the intracellular. 5,10-Methylenetetrahydrofolate:glycine hydroxymethyltransferase (EC 2.1.2.1), encoded by Cabther_A1192 or Cabther_A0634 or MetaCyc_GHDQ_1192_MONOMER or MetaCyc_GHDQ_1977_MONOMER.
- NH4(+) + pyruvate <-> L-serine in the intracellular. L-serine ammonia-lyase (EC 4.2.1.13, 4.3.1.15, 4.3.1.17, 4.3.1.19), encoded by Cabther_A1291 or Cabther_B0605.
- H(+) + CMP + 3-sn-phosphatidyl-L-serine <-> a CDP-diacylglycerol + L-serine in the intracellular. CDP-diacylglycerol:L-serine 3-phosphatidyltransferase (EC 2.7.8.8), encoded by Cabther_A0400 or MetaCyc_GHDQ_400_MONOMER.
- H2O + D-glyceraldehyde 3-phosphate + L-tryptophan zwitterion <-> L-serine + (1S,2R)-1-C-(indol-3-yl)glycerol 3-phosphate(2-) in the intracellular. L-serine hydro-lyase [adding 1-C-(indol-3-yl)glycerol 3-phosphate; L-tryptophan and glyceraldehyde-3-phosphate-forming] (EC 4.2.1.20), encoded by Cabther_B0025 or Cabther_B0325 or MetaCyc_GHDQ_2598_MONOMER.
- L-serine + glyoxylate <-> glycine + 3-hydroxypyruvate in the intracellular. L-Serine:glyoxylate aminotransferase (EC 2.6.1.45), encoded by Cabther_A1192.
- glycine + acetaldehyde <-> L-threonine zwitterion in the intracellular. L-threonine acetaldehyde-lyase (glycine-forming) (EC 4.1.2.48, 4.1.2.5), encoded by Cabther_A1977 or MetaCyc_GHDQ_1977_MONOMER.
- NH4(+) + 2-oxobutanoate <-> L-threonine zwitterion in the intracellular. L-threonine ammonia-lyase (2-oxobutanoate-forming) (EC 4.3.1.19), encoded by Cabther_A1291 or Cabther_B0605 or MetaCyc_GHDQ_2878_MONOMER or MetaCyc_GHDQ_1291_MONOMER.
- O-phosphonato-L-homoserine(2-) + H2O <-> L-threonine zwitterion + phosphate in the intracellular. O-phospho-L-homoserine phosphate-lyase (adding water;L-threonine-forming) (EC 4.2.3.1, 4.2.99.2), encoded by Cabther_A0470 or MetaCyc_GHDQ_470_MONOMER.
- 2 H(+) + NADH(2-) + L-2-amino-3-oxobutanoate <-> L-threonine zwitterion + NAD(+) in the intracellular. L-threonine:NAD+ oxidoreductase (EC 1.1.1.103), no gene assigned.
- H2O + glycine + dioxygen <-> NH4(+) + hydrogen peroxide + glyoxylate in the intracellular. glycine:oxygen oxidoreductase (deaminating) (EC 1.4.3.19, 1.4.3.3), encoded by Cabther_A1449 or MetaCyc_GHDQ_1330_MONOMER or MetaCyc_GHDQ_1500_MONOMER or MetaCyc_GHDQ_2211_MONOMER.
- H2O + 2 ferricytochrome c + glycine <-> 2 H(+) + NH4(+) + 2 ferrocytochrome c + glyoxylate in the intracellular. Glycine:ferricytochrome-c oxidoreductase (deaminating) (EC 1.4.2.1), encoded by Cabther_A1449.
- 2-oxoglutarate + glycine <-> glyoxylate + L-glutamate in the intracellular. Glycine:2-oxoglutarate aminotransferase (EC 2.6.1.4, 2.6.1.44), encoded by Cabther_A1449.
- 2-oxoglutarate + O-phospho-L-serine <-> 3-phospho-hydroxypyruvate + L-glutamate in the intracellular. 3-Phosphoserine:2-oxoglutarate aminotransferase (EC 2.6.1.52), encoded by Cabther_A0876 or MetaCyc_GHDQ_876_MONOMER.
- NH4(+) + hydrogen peroxide + methylglyoxal <-> ammonioacetone + H2O + dioxygen in the intracellular. aminoacetone:oxygen oxidoreductase(deaminating) (EC 1.4.3.21, 1.4.3.4), no gene assigned.
- H2O + L-cystathionine dizwitterion <-> NH4(+) + 2-oxobutanoate + L-cysteine zwitterion in the intracellular. L-cystathionine cysteine-lyase (deaminating; 2-oxobutanoate-forming) (EC 4.4.1.1), encoded by MetaCyc_GHDQ_450_MONOMER.
- H2O + O-phospho-L-serine <-> L-serine + phosphate in the intracellular. O-phospho-L-serine phosphohydrolase (EC 3.1.3.2, 3.1.3.26, 3.1.3.3, 3.1.3.8), no gene assigned.
- H2O + L-cystathionine dizwitterion <-> homocysteine zwitterion + L-serine in the intracellular. L-serine hydro-lyase (adding homocysteine; L-cystathionine-forming) (EC 4.2.1.22), encoded by MetaCyc_GHDQ_2863_MONOMER or MetaCyc_GHDQ_787_MONOMER.
- homocysteine zwitterion + betaine <-> N,N-dimethylglycine zwitterion + L-methionine zwitterion in the intracellular. Trimethylaminoacetate:L-homosysteine S-methyltransferase (EC 2.1.1.5), encoded by Cabther_A0222 or Cabther_B0129.